One subsystem of KBase model GCF_000015345.1, a genome-scale metabolic model of Dichelobacter nodosus VCS1703A: 14 reactions and 3 genes.
The model file names no subsystems; reactions are grouped by the subsystem or pathway that their identifiers have in BiGG, VMH, KEGG or MetaCyc, so a group may be only a fragment of its pathway.

- SHCHC => H2O + Succinylbenzoate in the cytosol. (1R,6R)-6-hydroxy-2-succinylcyclohexa-2,4-diene-1-carboxylate hydrolyase (2-succinylbenzoate-forming) (EC 4.2.1.113), no gene assigned. KEGG R04031.
- ATP + CoA + Succinylbenzoate => PPi + AMP + H+ + Succinylbenzoyl-CoA in the cytosol. O-Succinylbenzoate:CoA ligase (AMP-forming) (EC 6.2.1.26), no gene assigned. KEGG R04030.
- Succinylbenzoyl-CoA => CoA + 1-4-Dihydroxy-2-naphthoate in the cytosol. O-Succinylbenzoyl-CoA 1,4-dihydroxy-2-naphthoate-lyase (EC 4.1.3.36), no gene assigned. KEGG R04150.
- Chorismate => Isochorismate in the cytosol. Chorismate hydroxymutase (EC 5.4.4.2, 5.4.99.6), no gene assigned. KEGG R01717.
- S-Adenosyl-L-methionine + 2-Octaprenyl-6-methoxy-1,4-benzoquinone => S-Adenosyl-homocysteine + H+ + 2-Octaprenyl-3-methyl-6-methoxy-1,4-benzoquinone in the cytosol. rxn03397_c0 (EC 2.1.1.201), no gene assigned. KEGG R04990.
- S-Adenosyl-L-methionine + 2-Octaprenyl-3-methyl-5-hydroxy-6-methoxy-1,4-benzoquinone <=> S-Adenosyl-homocysteine + H+ + Ubiquinone-8 in the cytosol. 3-demethylubiquinone-9 3-o-methyltransferase (EC 2.1.1.64), encoded by ubiG. KEGG R05614.
- S-Adenosyl-L-methionine + 2-Octaprenyl-6-hydroxyphenol <=> S-Adenosyl-homocysteine + H+ + 2-Octaprenyl-6-methoxyphenol in the cytosol. S-adenosyl-L-methionine:3-(all-trans-octaprenyl)benzene-1,2-diol 2-O-methyltransferase (EC 2.1.1.222), encoded by ubiG. KEGG R04988.
- NADPH + O2 + H+ + 2-Octaprenyl-3-methyl-6-methoxy-1,4-benzoquinone => H2O + NADP + 2-Octaprenyl-3-methyl-5-hydroxy-6-methoxy-1,4-benzoquinone in the cytosol. 2-Octaprenyl-3-methyl-6-methoxy-1,4-benzoquinone ,NADPH2:oxygen oxidoreductase (EC 1.14.13.-), no gene assigned. KEGG R06146.
- PPi + AMP + H+ + 4-Coumaroyl-CoA => ATP + CoA + 4-Coumarate in the cytosol. 4-Coumarate:CoA ligase (AMP-forming) (EC 6.2.1.12), no gene assigned. KEGG R01616.
- Chorismate => Pyruvate + 4-Hydroxybenzoate in the cytosol. chorismate pyruvate-lyase (4-hydroxybenzoate-forming) (EC 4.1.3.40), no gene assigned. KEGG R01302.
- 4-Hydroxybenzoate + Solanesyl diphosphate <=> PPi + H+ + Nonaprenyl-4-hydroxybenzoate in the cytosol. solanesyl-diphosphate:4-hydroxybenzoate nonaprenyltransferase (EC 2.5.1.39), encoded by DNO_RS01925. KEGG R07273.
- 4-Hydroxybenzoate + Farnesylfarnesylgeraniol => PPi + H+ + 3-Octaprenyl-4-hydroxybenzoate in the cytosol. all-trans-octaprenyl-diphosphate:4-hydroxybenzoate 3-octaprenyltransferase (EC 2.5.1.-, 2.5.1.39), encoded by DNO_RS01925. KEGG R05615.
- H+ + 3-Octaprenyl-4-hydroxybenzoate => CO2 + 2-Octaprenylphenol in the cytosol. 3-octaprenyl-4-hydroxybenzoate carboxy-lyase (EC 4.1.1.-), no gene assigned. KEGG R04986.
- NADPH + O2 + H+ + 2-Octaprenylphenol => H2O + NADP + 2-Octaprenyl-6-hydroxyphenol in the cytosol. rxn03394 (EC 1.14.13.-), encoded by ubiB. KEGG R04987.

Genes: ubiG, DNO_RS01925, ubiB

Subsystem: Ubiquinone and other terpenoid-quinone biosynthesis